Cysteine and methionine metabolism in an organism or community that the file does not name
Subsystem of 709 (emmaatlls/git_repository_emma), a genome-scale metabolic model of an organism or community that the file does not name. It holds 3 reactions and 2 genes.
The model file names no subsystems; reactions are grouped by the subsystem or pathway that their identifiers have in BiGG, VMH, KEGG or MetaCyc, so a group may be only a fragment of its pathway.

- H+ + O-Phospho-L-serine + Thiosulfate → Phosphate + S-Sulfo-L-cysteine in the cytosol. O-Phospho-L-Serine-dependent S-Suflocysteine Synthase, encoded by BFONLB_00833.
- Hydrogen sulfide + O-Phospho-L-serine → L-Cysteine + Phosphate in the cytosol. CYST_II, encoded by BFONLB_00833.
- L-Methionine ⇌ D-Methionine in the cytosol. METRR, encoded by BFONLB_06692.